Path2Models BMID000000141955: Styrene degradation
Organism: Helicobacter hepaticus (strain ATCC 51449 / 3B1)
3 reactions and 1 gene.
The model assigns no subsystems; reactions are grouped by the KEGG pathway of their KEGG reaction, so a group may be only a fragment of its pathway. Arrows are two-way because the pipeline did not curate directions.

1. acrylamide hydro-lyase, EC 4.2.1.66, 4.2.1.84
   H2O + acrylonitrile ⇌ acrylamide  (intracellular)

2. R05551, EC 3.5.1.4, 3.5.1.49
   H2O + acrylamide ⇌ acrylate + NH4(+)  (intracellular)
   Genes: MetaCyc_GHUA_722_MONOMER

3. Acrylonitrile aminohydrolase, EC 3.5.5.1, 3.5.5.5, 3.5.5.7
   H(+) + 2 H2O + acrylonitrile ⇌ H(+) + acrylate + NH4(+)  (intracellular)